A KEGG organism pathway
Organism: Sphingobium sp. YBL2 (Prokaryotes > Bacteria > Alphaproteobacteria > Sphingobium)
The steps and any description are KEGG's general ones. This genome's genes are matched to them by orthology.
Only part of this genome's gene assignments is listed here.

Reaction sequence 1
Step 1: L-Aspartate => Iminoaspartate. L-Aspartate + Oxygen <=> Iminoaspartate + Hydrogen peroxide (R00481, EC 1.4.3.16). Catalysed by L-aspartate oxidase: TZ53_01530.
Step 2: Iminoaspartate => Quinolinate. Quinolinate + 2 H2O + Orthophosphate <=> Iminoaspartate + Glycerone phosphate (R04292, EC 2.5.1.72). Catalysed by quinolinate synthase: TZ53_01160.
Step 3: Quinolinate => Nicotinate D-ribonucleotide. Nicotinate D-ribonucleotide + Diphosphate + CO2 <=> Quinolinate + 5-Phospho-alpha-D-ribose 1-diphosphate (R03348, EC 2.4.2.19). Catalysed by nicotinate-nucleotide pyrophosphorylase (carboxylating): TZ53_01150.
Step 4: Nicotinate D-ribonucleotide <=> Deamino-NAD+. ATP + Nicotinate D-ribonucleotide <=> Diphosphate + Deamino-NAD+ (R03005, EC 2.7.7.1, 2.7.7.18). Catalysed by nicotinate-nucleotide adenylyltransferase: TZ53_10800; bifunctional NMN adenylyltransferase/nudix hydrolase: TZ53_03845.
Step 5: Deamino-NAD+ => NAD+. ATP + Deamino-NAD+ + Ammonia <=> AMP + Diphosphate + NAD+ (R00189, EC 6.3.1.5). Catalysed by NAD+ synthase: TZ53_10205. Alternatively: ATP + Deamino-NAD+ + L-Glutamine + H2O <=> AMP + Diphosphate + NAD+ + L-Glutamate (R00257, EC 6.3.5.1). Catalysed by NAD+ synthase (glutamine-hydrolysing): nadE (TZ53_21655).

Further reactions
* Succinate semialdehyde => Succinate. Succinate semialdehyde + NAD+ + H2O <=> Succinate + NADH + H+ (R00713, EC 1.2.1.16). Catalysed by succinate-semialdehyde dehydrogenase / glutarate-semialdehyde dehydrogenase: gabD (TZ53_01810), gabD (TZ53_05110), TZ53_07605.
* Succinate semialdehyde => Succinate. Succinate semialdehyde + NADP+ + H2O <=> Succinate + NADPH + H+ (R00714, EC 1.2.1.16, 1.2.1.79). Catalysed by succinate-semialdehyde dehydrogenase / glutarate-semialdehyde dehydrogenase: gabD, TZ53_07605.
* Nicotinate D-ribonucleotide <=> Nicotinate. Nicotinate D-ribonucleotide + Diphosphate + ADP + Orthophosphate <=> Nicotinate + 5-Phospho-alpha-D-ribose 1-diphosphate + ATP + H2O + H+ (R01724, EC 6.3.4.21). Catalysed by nicotinate phosphoribosyltransferase: TZ53_04915.
* Nicotinate D-ribonucleotide => Nicotinate D-ribonucleoside. Nicotinate D-ribonucleotide + H2O <=> Nicotinate D-ribonucleoside + Orthophosphate (R03346, EC 3.1.3.5). Catalysed by 5'/3'-nucleotidase: TZ53_20880.
* Deamino-NAD+ => Nicotinate D-ribonucleotide. Deamino-NAD+ + H2O <=> AMP + Nicotinate D-ribonucleotide (R03004, EC 3.6.1.22, 3.6.1.9). Catalysed by NAD+ diphosphatase: TZ53_03580; nucleoside triphosphate diphosphatase: mazG (TZ53_18825).
* NAD+ => Nicotinamide D-ribonucleotide. NAD+ + H2O <=> AMP + Nicotinamide D-ribonucleotide (R00103, EC 3.6.1.22, 3.6.1.9). Catalysed by NAD+ diphosphatase: TZ53_03580; nucleoside triphosphate diphosphatase: mazG.
* Nicotinamide D-ribonucleotide <=> NAD+. ATP + Nicotinamide D-ribonucleotide <=> Diphosphate + NAD+ (R00137, EC 2.7.7.1, 2.7.7.18). Catalysed by nicotinate-nucleotide adenylyltransferase: TZ53_10800; bifunctional NMN adenylyltransferase/nudix hydrolase: TZ53_03845.
* NAD+ => NADP+. ATP + NAD+ <=> ADP + NADP+ (R00104, EC 2.7.1.23). Catalysed by NAD+ kinase: ppnK (TZ53_16630).
* NAD+ => Nicotinamide. NAD+ + Histone N6-acetyl-L-lysine + H2O <=> Nicotinamide + Histone-L-lysine + O-Acetyl-ADP-ribose + H+ (R10633, EC 2.3.1.286). Catalysed by NAD-dependent protein deacetylase/lipoamidase: TZ53_19760.
* NAD+ => Nicotinamide. NAD+ + Protein N6-acetyl-L-lysine + H2O <=> Nicotinamide + Protein lysine + O-Acetyl-ADP-ribose + H+ (R10634, EC 2.3.1.286). Catalysed by NAD-dependent protein deacetylase/lipoamidase: TZ53_19760.
* NAD+ <=> NADP+. NADPH + NAD+ + H+ <=> NADP+ + NADH + H+ (R13176, EC 7.1.1.1). Catalysed by proton-translocating NAD(P)+ transhydrogenase subunit alpha: TZ53_09295, TZ53_09300, TZ53_14345; proton-translocating NAD(P)+ transhydrogenase subunit beta: TZ53_09290, TZ53_14350.
* Nicotinamide D-ribonucleotide <=> Nicotinamide. Nicotinamide D-ribonucleotide + Diphosphate <=> Nicotinamide + 5-Phospho-alpha-D-ribose 1-diphosphate (R01271, EC 2.4.2.12). Catalysed by nicotinamide phosphoribosyltransferase: TZ53_03850.
* Nicotinamide D-ribonucleotide => Nicotinate D-ribonucleotide. Nicotinamide D-ribonucleotide + H2O <=> Nicotinate D-ribonucleotide + Ammonia (R02322, EC 3.5.1.42). Catalysed by nicotinamide-nucleotide amidase: TZ53_18870, TZ53_21660.
* Nicotinamide D-ribonucleotide => Nicotinamide-beta-riboside. Nicotinamide D-ribonucleotide + H2O <=> Nicotinamide-beta-riboside + Orthophosphate (R02323, EC 3.1.3.5). Catalysed by 5'/3'-nucleotidase: TZ53_20880.

Name of this pathway: Nicotinate and nicotinamide metabolism - Sphingobium sp. YBL2
KEGG pathway syb00760
Class: Metabolism > Metabolism of cofactors and vitamins

Modules complete in this genome
* NAD biosynthesis, aspartate => quinolinate => NAD (M00115)
